guanosine deoxyribonucleotides de novo biosynthesis I in an organism or community that the file does not name
Subsystem of Mada106 (Talon-Jost/SynCom), a genome-scale metabolic model of an organism or community that the file does not name. It holds 5 reactions.

1. 2'-Deoxyadenosine 5'-diphosphate:oxidized-thioredoxin 2'-oxidoreductase, EC 1.17.4.1
   ADP + trdrd -> H2O + dADP + trdox  (cytosol)
   KEGG R02017; MetaNetX MNXR104060

2. 2'-Deoxyribonucleoside diphosphate:oxidized-thioredoxin 2'-oxidoreductase, EC 1.17.4.1
   H2O + trdox + 2'-Deoxyribonucleoside diphosphate <-> trdrd + Ribonucleoside diphosphate  (cytosol)
   KEGG R04294; MetaNetX MNXR108790

3. 2'-Deoxyguanosine 5'-diphosphate:oxidized-thioredoxin 2'-oxidoreductase, EC 1.17.4.1
   GDP + trdrd -> H2O + dGDP + trdox  (cytosol)
   KEGG R02019; MetaNetX MNXR104062

4. 2'-Deoxyuridine 5'-diphosphate:oxidized-thioredoxin 2'-oxidoreductase, EC 1.17.4.1
   UDP + trdrd -> H2O + trdox + dUDP  (cytosol)
   KEGG R02018; MetaNetX MNXR104066

5. 2'-Deoxycytidine diphosphate:oxidized-thioredoxin 2'-oxidoreductase, EC 1.17.4.1
   CDP + trdrd -> H2O + dCDP + trdox  (cytosol)
   KEGG R02024; MetaNetX MNXR104064